Pathway: Biosynthesis of unsaturated fatty acids - Psychrobacter sp. YP14
KEGG pathway psyy01040
Organism: Psychrobacter sp. YP14 (Prokaryotes > Bacteria > other Gammaproteobacteria > Psychrobacter)
Projected from a reference pathway through KEGG orthologs, so not all of it need apply to this organism.
Class: Metabolism > Lipid metabolism

Reactions:
Palmitoyl-CoA => Hexadecanoic acid. Palmitoyl-CoA + H2O <=> CoA + Hexadecanoic acid (R01274, EC 3.1.2.2, 3.1.2.20, 3.1.2.-). Catalysed by acyl-CoA thioesterase I: DLE54_00500; acyl-CoA thioesterase II: DLE54_00885.
Stearoyl-CoA => Oleoyl-CoA. Stearoyl-CoA + 2 Ferrocytochrome b5 + Oxygen + 2 H+ <=> Oleoyl-CoA + 2 Ferricytochrome b5 + 2 H2O (R02222, EC 1.14.19.1). Catalysed by stearoyl-CoA desaturase (Delta-9 desaturase): DLE54_06200.
Palmitoyl-CoA => Palmitoleoyl-CoA. Palmitoyl-CoA + 2 Ferrocytochrome b5 + Oxygen + 2 H+ <=> Palmitoleoyl-CoA + 2 Ferricytochrome b5 + 2 H2O (R12173, EC 1.14.19.1). Catalysed by stearoyl-CoA desaturase (Delta-9 desaturase): DLE54_06200.
